One subsystem of AGORA2 Bacillus cereus VD166, a genome-scale metabolic model of Bacillus cereus VD166, version 2.01: 22 reactions and 40 genes.

reaction | equation | compartment | EC | gene rule | PMID
Deoxyribokinase | ATP + 2-deoxy-D-ribose => 2-deoxy-D-ribose 5-phosphate(2-) + ADP + proton | cytosol | 2.7.1.15 | IK9_RS29395 or WP_001132865.1 | -
2-Deoxy-D-ribose-5-phosphate acetaldehyde-lyase | 2-deoxy-D-ribose 5-phosphate(2-) <=> Acetaldehyde + Glyceraldehyde 3-phosphate | cytosol | 4.1.2.4 | IK9_RS15175 | -
Transaldolase | Glyceraldehyde 3-phosphate + Sedoheptulose 7-phosphate <=> D-Erythrose 4-phosphate + D-Fructose 6-phosphate | cytosol | 2.2.1.2 | 1053240.3.1591_41.peg or 1053240.3.5851_41.peg | -
Sedoheptulose 1,7-bisphosphate D-glyceraldehyde-3-phosphate-lyase | Sedoheptulose 1,7-bisphosphate <=> Dihydroxyacetone phosphate + D-Erythrose 4-phosphate | cytosol | 4.1.2.13 | IK9_RS22660 | -
Transketolase | D-Erythrose 4-phosphate + D-xylulose 5-phosphate(2-) <=> D-Fructose 6-phosphate + Glyceraldehyde 3-phosphate | cytosol | 2.2.1.1 | 1053240.3.1187_42.peg or 1053240.3.1589_42.peg | -
D-xylulose-5-phosphate:thiamin diphosphate glycolaldehydetransferase | proton + Thiamine diphosphate + D-xylulose 5-phosphate(2-) <=> alpha,beta-Dihydroxyethyl-ThDP + Glyceraldehyde 3-phosphate | cytosol | - | WP_000366452.1 | -
Transketolase | alpha-D-Ribose 5-phosphate + D-xylulose 5-phosphate(2-) <=> Glyceraldehyde 3-phosphate + Sedoheptulose 7-phosphate | cytosol | 2.2.1.1 | 1053240.3.1187_42.peg or 1053240.3.1589_42.peg | -
ATPSedoheptulose 7-phosphate 1-phosphotransferase | ATP + Sedoheptulose 7-phosphate => ADP + proton + Sedoheptulose 1,7-bisphosphate | cytosol | 2.7.1.11 | IK9_RS01515 or (IK9_RS23495 or WP_000148218.1 or IK9_RS23490) | -
2-Deoxy-D-Ribose 1-Phosphate 1, 5-Phosphomutase Ec:5.4.2.7 | 2-Deoxy-D-ribose 1-phosphate <=> 2-deoxy-D-ribose 5-phosphate(2-) | cytosol | 5.4.2.7 | (WP_001046079.1 or IK9_RS04055) or (WP_000473832.1 or WP_000902142.1 or IK9_RS13380) | -
glucose 6-phosphate dehydrogenase | D-Glucose 6-phosphate + Nicotinamide adenine dinucleotide phosphate => 6-phospho-D-glucono-1,5-lactone + proton + Nicotinamide adenine dinucleotide phosphate - reduced | cytosol | - | (IK9_RS08025 or IK9_RS08030) or (WP_000445365.1 or WP_002204737.1) | -
6-Phosphogluconolactonase | 6-phospho-D-glucono-1,5-lactone + Water => 6-Phospho-D-gluconate + proton | cytosol | 3.1.1.31 | 1053240.3.1594_32.peg | -
Phosphogluconate Dehydrogenase | 6-Phospho-D-gluconate + Nicotinamide adenine dinucleotide phosphate => Carbon dioxide + Nicotinamide adenine dinucleotide phosphate - reduced + D-ribulose 5-phosphate(2-) | cytosol | 1.1.1.351, 1.1.1.44 | 1053240.3.1590_18.peg or 1053240.3.2699_18.peg | -
Ribulose 5-Phosphate 3-Epimerase | D-ribulose 5-phosphate(2-) <=> D-xylulose 5-phosphate(2-) | cytosol | 5.1.3.1 | (WP_000589974.1 or IK9_RS05230) or (WP_000869420.1 or IK9_RS18195) | -
Ribose-5-Phosphate Isomerase | alpha-D-Ribose 5-phosphate <=> D-ribulose 5-phosphate(2-) | cytosol | 5.3.1.6 | 1053240.3.2190_39.peg or 1053240.3.4504_40.peg | -
beta-D-Glucose:NAD+ 1-oxoreductase | beta D-glucose + Nicotinamide adenine dinucleotide <=> Gluconolactone + proton + Nicotinamide adenine dinucleotide - reduced | cytosol | 1.1.1.47 | 1053240.3.5147_16.peg or 1053240.3.884_16.peg | -
D-Glucono-1,5-lactone lactonohydrolase | Gluconolactone + Water <=> D-gluconate + proton | cytosol | 3.1.1.17 | IK9_RS11965 | -
gluconokinase | ATP + D-gluconate => 6-Phospho-D-gluconate + ADP + proton | cytosol | 2.7.1.12 | (IK9_RS13520 or IK9_RS08055) or (IK9_RS13520 or IK9_RS08055) | -
beta-D-Glucose:NADP+ 1-oxoreductase | beta D-glucose + Nicotinamide adenine dinucleotide phosphate <=> Gluconolactone + proton + Nicotinamide adenine dinucleotide phosphate - reduced | cytosol | 1.1.1.47 | 1053240.3.5147_16.peg or 1053240.3.884_16.peg | -
Phosphopentomutase | alpha-D-Ribose 1-phosphate <=> alpha-D-Ribose 5-phosphate | cytosol | 5.4.2.-, 5.4.2.2, 5.4.2.7 | (IK9_RS04055 or WP_001046079.1) or (IK9_RS13380 or WP_000902142.1 or WP_000473832.1) | -
Phosphoribosylpyrophosphate Synthetase | ATP + alpha-D-Ribose 5-phosphate <=> AMP + proton + 5-Phospho-alpha-D-ribose 1-diphosphate | cytosol | 2.7.6.1 | WP_000107420.1 or IK9_RS23660 | -
Ribokinase | ATP + D-ribose => ADP + proton + alpha-D-Ribose 5-phosphate | cytosol | 2.7.1.15 | WP_001132865.1 or IK9_RS29395 | -
D-Ribulokinase | ATP + D-ribulose => ADP + proton + D-ribulose 5-phosphate(2-) | cytosol | 2.7.1.47 | WP_001056096.1 or IK9_RS24325 | -

Subsystem: Pentose phosphate pathway